Path2Models BMID000000140297: Phenylalanine metabolism
Organism: Oligotropha carboxidovorans (strain ATCC 49405 / DSM 1227 / OM5)
16 reactions and 16 genes.
The model assigns no subsystems; reactions are grouped by the KEGG pathway of their KEGG reaction, so a group may be only a fragment of its pathway. Arrows are two-way because the pipeline did not curate directions.

reaction | equation | compartment | EC | gene rule | PMID
MNXR32168_i: L-Phenylalanine:2-oxoglutarate aminotransferase | 2-oxoglutarate + L-phenylalanine <=> keto-phenylpyruvate + L-glutamate | intracellular | 2.6.1.1, 2.6.1.24, 2.6.1.42, 2.6.1.5, 2.6.1.57, 2.6.1.58, 2.6.1.60, 2.6.1.7, 2.6.1.9 | OCAR_4773 or OCAR_7173 or MetaCyc_GJPZ_936_MONOMER or MetaCyc_GJPZ_2040_MONOMER | -
MNXR14849_i: D-Phenylalanine:2-oxoglutarate aminotransferase | 2-oxoglutarate + D-phenylalanine zwitterion <=> keto-phenylpyruvate + D-glutamate | intracellular | 2.6.1.21 | OCAR_6099 | -
MNXR7121_i: L-phenylalanine:NAD+ oxidoreductase (deaminating) | H2O + NAD(+) + L-phenylalanine <=> H(+) + NADH(2-) + NH4(+) + keto-phenylpyruvate | intracellular | 1.4.1.20, 1.4.1.9 | OCAR_4773 or OCAR_7173 | -
MNXR60328_i: (S)-3-hydroxyacyl-CoA:NAD+ oxidoreductase | H(+) + NADH(2-) + 3-oxoadipyl-CoA(5-) <=> 3-hydroxyadipyl-CoA + NAD(+) | intracellular | 1.1.1.157, 1.1.1.35 | OCAR_4755 or OCAR_5223 or MetaCyc_GJPZ_2745_MONOMER | -
MNXR60329_i: (3S)-3-hydroxyacyl-CoA hydro-lyase | H2O + 2,3-didehydroadipoyl-CoA <=> 3-hydroxyadipyl-CoA | intracellular | 4.2.1.17 | OCAR_5223 | -
MNXR353_i: acetaldehyde:NAD+ oxidoreductase (CoA-acetylating) | H(+) + NADH(2-) + acetyl-CoA(4-) <=> CoA + acetaldehyde + NAD(+) | intracellular | 1.2.1.10 | - | -
MNXR15084_i: Phenylethylalcohol:NAD+ oxidoreductase | H(+) + NADH(2-) + phenylacetaldehyde <=> 2-phenylethanol + NAD(+) | intracellular | 1.1.1.1, 1.1.1.90 | MetaCyc_GJPZ_1250_MONOMER or MetaCyc_GJPZ_1555_MONOMER or MetaCyc_GJPZ_1684_MONOMER or MetaCyc_GJPZ_2275_MONOMER | -
MNXR4149_i: Phenethylamine:oxygen oxidoreductase (deaminating) | H2O + dioxygen + phenylethylamine <=> NH4(+) + hydrogen peroxide + phenylacetaldehyde | intracellular | 1.4.3.21, 1.4.3.22, 1.4.3.4, 1.4.3.6 | OCAR_4306 | -
MNXR10200_i: L-Phenylalanine:oxygen oxidoreductase (deaminating) | H2O + dioxygen + L-phenylalanine <=> NH4(+) + keto-phenylpyruvate + hydrogen peroxide | intracellular | 1.4.3.2 | OCAR_4773 or OCAR_7173 | -
MNXR8072_i: L-phenylalanine:pyruvate aminotransferase | pyruvate + L-phenylalanine <=> keto-phenylpyruvate + L-alanine zwitterion | intracellular | 2.6.1.58 | OCAR_4773 or OCAR_7173 | -
MNXR3787_i: N-Benzoylglycine amidohydrolase | benzoate + glycine <=> N-benzoylglycine + H2O | intracellular | 3.5.1.32 | OCAR_6660 or MetaCyc_GJPZ_1408_MONOMER | -
MNXR61239_i: 2-oxepin-2(3H)-ylideneacetyl-CoA hydrolyase | H2O + oxepin-CoA <=> 3-oxo-5,6-dehydrosuberyl-CoA semialdehyde | intracellular | 3.7.1.16 | - | -
MNXR61234_i: 3-oxo-5,6-dehydrosuberyl-CoA semialdehyde:NADP+ oxidoreductase | H2O + 3-oxo-5,6-dehydrosuberyl-CoA semialdehyde + NADP(+) <=> 2 H(+) + 3-oxo-5,6-dehydrosuberyl-CoA + NADPH | intracellular | 1.17.1.7 | - | -
MNXR19039_i: 2-(1,2-epoxy-1,2-dihydrophenyl)acetyl-CoA isomerase | oxepin-CoA <=> 2-(1,2-epoxy-1,2-dihydrophenyl)acetyl-CoA | intracellular | 5.3.3.18 | MetaCyc_GJPZ_1189_MONOMER | -
MNXR19040_i: phenylacetyl-CoA:oxygen oxidoreductase (1,2-epoxidizing) | H2O + 2-(1,2-epoxy-1,2-dihydrophenyl)acetyl-CoA + NADP(+) <=> H(+) + dioxygen + phenylacetyl-CoA(4-) + NADPH | intracellular | 1.14.13.149 | - | -
MNXR4073_i: Phenylacetate:CoA ligase | diphosphate(3-) + AMP + phenylacetyl-CoA(4-) <=> CoA + ATP + phenylacetate | intracellular | 6.2.1.-, 6.2.1.30 | - | -

Genes: OCAR_4306, OCAR_4773, OCAR_7173, MetaCyc_GJPZ_936_MONOMER, MetaCyc_GJPZ_2040_MONOMER, OCAR_6099, OCAR_6660, MetaCyc_GJPZ_1408_MONOMER, OCAR_4755, OCAR_5223, MetaCyc_GJPZ_2745_MONOMER, MetaCyc_GJPZ_1250_MONOMER, MetaCyc_GJPZ_1555_MONOMER, MetaCyc_GJPZ_1684_MONOMER, MetaCyc_GJPZ_2275_MONOMER, MetaCyc_GJPZ_1189_MONOMER